Cardiolipin Biosynthesis CL(i-12:0/a-15:0/i-12:0/i-13:0)[rac] (SMP0362793)

Organism: Homo sapiens
Category: Metabolite Pathway / Metabolic

Reactions among these elements:
1. Dihydroxyacetone phosphate + NADH => Glycerol 3-phosphate + NAD; catalyst: Glycerol-3-phosphate dehydrogenase [NAD(+)], cytoplasmic (GPD1)
2. Isododecanoyl-CoA + Glycerol 3-phosphate => Coenzyme A + LysoPA(i-12:0/0:0); catalyst: Glycerol-3-phosphate acyltransferase (GPAM)
3. LysoPA(i-12:0/0:0) + Anteisopentadecanoyl-CoA => PA(i-12:0/a-15:0) + Coenzyme A; catalyst: 1-Acyl-sn-glycerol-3-phosphate acyltransferase epsilon (AGPAT5)
4. Cytidine triphosphate + PA(i-12:0/a-15:0) => Pyrophosphate + CDP-DG(i-12:0/a-15:0); catalyst: Phosphatidate cytidylyltransferase 2 (CDS2)
5. CDP-DG(i-12:0/a-15:0) + Glycerol 3-phosphate => PGP(i-12:0/a-15:0) + Cytidine monophosphate; catalyst: CDP-diacylglycerol--glycerol-3-phosphate 3-phosphatidyltransferase, mitochondrial (PGS1)

Proteins:
Glycerol-3-phosphate dehydrogenase [NAD(+)], cytoplasmic (GPD1, P21695); 1-Acyl-sn-glycerol-3-phosphate acyltransferase epsilon (AGPAT5, Q9NUQ2); Phosphatidate cytidylyltransferase 2 (CDS2, O95674); CDP-diacylglycerol--glycerol-3-phosphate 3-phosphatidyltransferase, mitochondrial (PGS1, Q32NB8); Phosphatidylglycerophosphatase and protein-tyrosine phosphatase 1 (PTPMT1, Q8WUK0); Cardiolipin synthase (CRLS1, Q9UJA2); Glycerol-3-phosphate acyltransferase

Genes in the diagram:
GPAM

Metabolites:
Anteisopentadecanoyl-CoA; CDP-DG(i-12:0/a-15:0); CDP-DG(i-12:0/i-13:0); Coenzyme A; Cytidine monophosphate; Cytidine triphosphate; Dihydroxyacetone phosphate; Glycerol 3-phosphate; Hydrogen Ion; Isododecanoyl-CoA; LysoPA(i-12:0/0:0); NAD; NADH; PA(i-12:0/a-15:0); PG(16:0/16:0); PGP(i-12:0/a-15:0); Phosphate; Pyrophosphate; Water

Description:
Cardiolipin (CL) is an important component of the inner mitochondrial membrane where it constitutes about 20% of the total lipid composition. It is essential for the optimal function of numerous enzymes that are involved in mitochondrial energy metabolism (Wikipedia). Cardiolipin biosynthesis occurs mainly in the mitochondria, but there also exists an alternative synthesis route for CDP-diacylglycerol that takes place in the endoplasmic reticulum. This second route may supplement this pathway. All membrane-localized enzymes are coloured dark green in the image. First, dihydroxyacetone phosphate (or glycerone phosphate) from glycolysis is used by the cytosolic enzyme glycerol-3-phosphate dehydrogenase [NAD(+)] to synthesize sn-glycerol 3-phosphate. Second, the mitochondrial outer membrane enzyme glycerol-3-phosphate acyltransferase esterifies an acyl-group to the sn-1 position of sn-glycerol 3-phosphate to form 1-acyl-sn-glycerol 3-phosphate (lysophosphatidic acid or LPA). Third, the enzyme 1-acyl-sn-glycerol-3-phosphate acyltransferase converts LPA into phosphatidic acid (PA or 1,2-diacyl-sn-glycerol 3-phosphate) by esterifying an acyl-group to the sn-2 position of the glycerol backbone. PA is then transferred to the inner mitochondrial membrane to continue cardiolipin synthesis. Fourth, magnesium-dependent phosphatidate cytidylyltransferase catalyzes the conversion of PA into CDP-diacylglycerol. Fifth, CDP-diacylglycerol--glycerol-3-phosphate 3-phosphatidyltransferase synthesizes phosphatidylglycerophosphate (PGP). Sixth, phosphatidylglycerophosphatase and protein-tyrosine phosphatase dephosphorylates PGP to form phosphatidylglycerol (PG). Last, cardiolipin synthase catalyzes the synthesis of cardiolipin by transferring a phosphatidyl group from a second CDP-diacylglycerol to PG. It requires a divalent metal cation cofactor.

References:
PMID 16678169, PMID 21173190, PMID 22409430, PMID 16460752, PMID 24549054, PMID 7772607, PMID 14702039, PMID 17974005